Model Exported from COBRA Toolbox (pwendering/COMMIT): Reactions with no subsystem (part 9 of 9)
Organism: an organism or community that the file does not name
1764 reactions and 970 genes.

1583. MNXR96780_e
   H2O + Cardiolipin (tetraoctadec-11-enoyl, n-C18:1) -> H+ + Phosphatidylglycerol (dioctadec-11-enoyl, n-C18:1) + 1,2-dioctadec-11-enoyl-sn-glycerol 3-phosphate  (extracellular space)

1584. MNXR102987_e
   Phosphatidylglycerol (dioctadec-11-enoyl, n-C18:1) + H2O -> H+ + Octadecenoate (n-C18:1) + 2-Acyl-sn-glycero-3-phosphoglycerol (n-C18:1)  (extracellular space)

1585. MNXR102356_e
   H2O + 1,2-dioctadec-11-enoyl-sn-glycerol 3-phosphate -> 1,2-Diacyl-sn-glycerol (dioctadec-11-enoyl, n-C18:1) + Phosphate  (extracellular space)

1586. MNXR102995_e
   H2O + 1,2-dioctadec-11-enoyl-sn-glycerol 3-phosphate -> H+ + Octadecenoate (n-C18:1) + 1-octadec-11-enoyl-sn-glycerol 3-phosphate  (extracellular space)

1587. MNXR101147_e
   H2O + 1-octadec-11-enoyl-sn-glycerol 3-phosphate -> H+ + Octadecenoate (n-C18:1) + Glycerol 3-phosphate  (extracellular space)

1588. MNXR102561_e
   H2O + Phosphatidylglycerophosphate (ditetradecanoyl, n-C14:0) -> Phosphatidylglycerol (ditetradecanoyl, n-C14:0) + Phosphate  (extracellular space)

1589. MNXR102562_e
   H2O + Phosphatidylglycerophosphate (ditetradec-7-enoyl, n-C14:1) -> Phosphatidylglycerol (ditetradec-7-enoyl, n-C14:1) + Phosphate  (extracellular space)

1590. MNXR102563_e
   H2O + Phosphatidylglycerophosphate (dihexadecanoyl, n-C16:0) -> Phosphatidylglycerol (dihexadecanoyl, n-C16:0) + Phosphate  (extracellular space)

1591. MNXR102565_e
   H2O + Phosphatidylglycerophosphate (dihexadec-9-enoyl, n-C16:1) -> Phosphatidylglycerol (dihexadec-9-enoyl, n-C16:1) + Phosphate  (extracellular space)

1592. MNXR102566_e
   H2O + Phosphatidylglycerophosphate (dioctadecanoyl, n-C18:0) -> Phosphatidylglycerol (dioctadecanoyl, n-C18:0) + Phosphate  (extracellular space)

1593. MNXR102567_e
   H2O + Phosphatidylglycerophosphate (dioctadec-11-enoyl, n-C18:1) -> Phosphatidylglycerol (dioctadec-11-enoyl, n-C18:1) + Phosphate  (extracellular space)

1594. MNXR102974_e
   H2O + Phosphatidylethanolamine (didodecanoyl, n-C12:0) -> H+ + Dodecanoate (n-C12:0) + 2-Acyl-sn-glycero-3-phosphoethanolamine (n-C12:0)  (extracellular space)

1595. MNXR102975_e
   H2O + Phosphatidylethanolamine (ditetradecanoyl, n-C14:0) -> H+ + Tetradecanoate (n-C14:0) + 2-Acyl-sn-glycero-3-phosphoethanolamine (n-C14:0)  (extracellular space)

1596. MNXR102976_e
   H2O + Phosphatidylethanolamine (ditetradec-7-enoyl, n-C14:1) -> H+ + 2-Acyl-sn-glycero-3-phosphoethanolamine (n-C14:1) + Tetradecenoate (n-C14:1)  (extracellular space)

1597. MNXR102977_e
   H2O + Phosphatidylethanolamine (dihexadecanoyl, n-C16:0) -> H+ + Hexadecanoate (n-C16:0) + 2-Acyl-sn-glycero-3-phosphoethanolamine (n-C16:0)  (extracellular space)

1598. MNXR102978_e
   H2O + Phosphatidylethanolamine (dihexadec-9enoyl, n-C16:1) -> H+ + 2-Acyl-sn-glycero-3-phosphoethanolamine (n-C16:1) + Hexadecenoate (n-C16:1)  (extracellular space)

1599. MNXR102979_e
   H2O + Phosphatidylethanolamine (dioctadecanoyl, n-C18:0) -> H+ + Octadecanoate (n-C18:0) + 2-Acyl-sn-glycero-3-phosphoethanolamine (n-C18:0)  (extracellular space)

1600. MNXR102980_e
   H2O + Phosphatidylethanolamine (dioctadec-11-enoyl, n-C18:1) -> H+ + Octadecenoate (n-C18:1) + 2-Acyl-sn-glycero-3-phosphoethanolamine (n-C18:1)  (extracellular space)

1601. MNXR100808_c
   Diphosphate + H2O -> H+ + 2 Phosphate  (cytosol)
   Genes: Soil761|Soil761.peg.2602 or Soil761|Soil761.peg.3439

1602. MNXR103113_c
   Diphosphate + ATP -> Inorganic triphosphate + ADP  (cytosol)
   Genes: Soil761|Soil761.peg.3040 or Soil761|Soil761.peg.3727

1603. MNXR103114_c
   ATP + Phosphate -> Diphosphate + ADP  (cytosol)
   Genes: Soil761|Soil761.peg.3040

1604. MNXR103128_c
   Protoporphyrinogen IX + 1.5 O2 -> 3 H2O + Protoporphyrin  (cytosol)
   Genes: Soil761|Soil761.peg.2984 or Soil761|Soil761.peg.361

1605. MNXR103159_c
   Methanol + Hydrogen peroxide -> 2 H2O + Formaldehyde  (cytosol)
   Genes: Soil761|Soil761.peg.1165

1606. MNXR103394_c
   H+ + Ubiquinone + Nicotinamide adenine dinucleotide phosphate - reduced -> Ubiquinol + Nicotinamide adenine dinucleotide phosphate  (cytosol)
   Genes: Soil761|Soil761.peg.3980

1607. MNXR104240_c
   H+ + ATP + Sulfate -> Diphosphate + Adenosine 5'-phosphosulfate  (cytosol)
   Genes: Soil761|Soil761.peg.2296 or (Soil761|Soil761.peg.2295 and Soil761|Soil761.peg.2296)

1608. MNXR95159_c
   Adenosine 5'-phosphosulfate + ATP -> H+ + 3'-Phosphoadenylyl sulfate + ADP  (cytosol)
   Genes: Soil761|Soil761.peg.2163 or (Soil761|Soil761.peg.2295 and Soil761|Soil761.peg.2296)

1609. MNXR104241_c
   H2O + ATP + GTP + Sulfate -> Diphosphate + Adenosine 5'-phosphosulfate + GDP + Phosphate  (cytosol)
   Genes: Soil761|Soil761.peg.2296 or Soil761|Soil761.peg.3762 or (Soil761|Soil761.peg.2295 and Soil761|Soil761.peg.2296)

1610. MNXR104300_c
   N-Succinyl-LL-2,6-diaminoheptanedioate + H2O -> Succinate + LL-2,6-Diaminoheptanedioate  (cytosol)
   Genes: Soil761|Soil761.peg.2456 or Soil761|Soil761.peg.3016 or Soil761|Soil761.peg.713 or Soil761|Soil761.peg.764

1611. MNXR104630_c
   Ubiquinone-8 + Flavin adenine dinucleotide reduced -> H+ + Ubiquinol-8 + Flavin adenine dinucleotide oxidized  (cytosol)
   Genes: (Soil761|Soil761.peg.2579 and Soil761|Soil761.peg.2580) or Soil761|Soil761.peg.2582 or Soil761|Soil761.peg.2581

1612. MNXR106659_c
   Nicotinamide adenine dinucleotide phosphate + Pretyrosine -> CO2 + Nicotinamide adenine dinucleotide phosphate - reduced + L-Tyrosine  (cytosol)
   Genes: Soil761|Soil761.peg.4221

1613. MNXR141834_c
   3 H2O + GTP -> 3 H+ + Diphosphate + Formate + 2 5 Diamino 6 5 phosphoribosylamino 4 pyrimidineone  (cytosol)
   Genes: Soil761|Soil761.peg.2764

1614. MNXR141996_c
   H+ + H2O + 2 5 Diamino 6 5 phosphoribosylamino 4 pyrimidineone -> Ammonium + 5-Amino-6-(5'-phosphoribosylamino)uracil  (cytosol)
   Genes: Soil761|Soil761.peg.2761 and Soil761|Soil761.peg.2761

1615. MNXR100453_c
   H2O + GTP -> H+ + Formate + 7 8 Dihydroneopterin 3 triphosphate  (cytosol)
   Genes: Soil761|Soil761.peg.3433

1616. MNXR96455_c
   2 Hydrogen peroxide -> 2 H2O + O2  (cytosol)
   Genes: Soil761|Soil761.peg.1165 or Soil761|Soil761.peg.2328

1617. MNXR134508_c
   2 3 Dihydroxy 3 methylvalerate -> H2O + (S)-3-Methyl-2-oxopentanoate  (cytosol)
   Genes: Soil761|Soil761.peg.1120 or Soil761|Soil761.peg.286

1618. MNXR141961_c
   H+ + ADP + deoxyribose 5 phosphate <-> Deoxyribose C5H10O4 + ATP  (cytosol)
   Genes: Soil761|Soil761.peg.3515 or Soil761|Soil761.peg.3673 or Soil761|Soil761.peg.4067 or Soil761|Soil761.peg.2441 or Soil761|Soil761.peg.2482 or Soil761|Soil761.peg.2442

1619. MNXR126494_c
   Deoxyribose C5H10O4 + ATP -> H+ + 2-Deoxy-D-ribose 5-phosphate + ADP  (cytosol)
   Genes: Soil761|Soil761.peg.3097 or Soil761|Soil761.peg.4029

1620. MNXR108080_c
   Flavin adenine dinucleotide oxidized + trans 4 Hydroxy L proline <-> 3 Hydroxy L 1 pyrroline 5 carboxylate + Flavin adenine dinucleotide reduced  (cytosol)
   Genes: Soil761|Soil761.peg.1419

1621. MNXR102616_c
   3 Hydroxy L 1 pyrroline 5 carboxylate + 2 H2O + Nicotinamide adenine dinucleotide <-> H+ + Nicotinamide adenine dinucleotide - reduced + erythro-4-hydroxy-L-glutamate  (cytosol)
   Genes: Soil761|Soil761.peg.1433 or Soil761|Soil761.peg.1361 or Soil761|Soil761.peg.3562 or Soil761|Soil761.peg.3559 or Soil761|Soil761.peg.1365 or Soil761|Soil761.peg.4640 or Soil761|Soil761.peg.2656 or Soil761|Soil761.peg.2857 or Soil761|Soil761.peg.1419

1622. MNXR105368_c
   3 Hydroxy L 1 pyrroline 5 carboxylate + 2 H2O + Nicotinamide adenine dinucleotide phosphate <-> H+ + Nicotinamide adenine dinucleotide phosphate - reduced + erythro-4-hydroxy-L-glutamate  (cytosol)
   Genes: Soil761|Soil761.peg.1433 or Soil761|Soil761.peg.1361 or Soil761|Soil761.peg.3562 or Soil761|Soil761.peg.3559 or Soil761|Soil761.peg.1365 or Soil761|Soil761.peg.4640 or Soil761|Soil761.peg.2656 or Soil761|Soil761.peg.2857 or Soil761|Soil761.peg.1419

1623. MNXR100698_c
   Nicotinamide adenine dinucleotide + 2 trans 4 Hydroxy L proline <-> H+ + Nicotinamide adenine dinucleotide - reduced + 3 Hydroxy L 1 pyrroline 5 carboxylate  (cytosol)
   Genes: Soil761|Soil761.peg.1967

1624. MNXR100699_c
   Nicotinamide adenine dinucleotide phosphate + 2 trans 4 Hydroxy L proline <-> H+ + 3 Hydroxy L 1 pyrroline 5 carboxylate + Nicotinamide adenine dinucleotide phosphate - reduced  (cytosol)
   Genes: Soil761|Soil761.peg.1967

1625. MNXR142315_c
   H+ + H2O + L 2 Lysophosphatidylethanolamine -> Octadecanoate (n-C18:0) + Glycerophosphoethanolamine  (cytosol)
   Genes: Soil761|Soil761.peg.767 or Soil761|Soil761.peg.1477

1626. MNXR100010_c
   Stachyose + H2O -> D-Galactose + Raffinose C18H32O16  (cytosol)
   Genes: Soil761|Soil761.peg.1938

1627. MNXR103419_c
   H2O + Raffinose C18H32O16 -> Sucrose + D-Galactose  (cytosol)
   Genes: Soil761|Soil761.peg.1938

1628. MNXR138841_c
   Sucrose + H2O -> D-Glucose + D-Fructose  (cytosol)
   Genes: Soil761|Soil761.peg.3633 or Soil761|Soil761.peg.512

1629. MNXR140540_c
   2 Sucrose + ATP <-> H+ + ADP + 2 Sucrose 6-phosphate  (cytosol)
   Genes: Soil761|Soil761.peg.1938

1630. MNXR138350_c
   H2O + Sucrose 6-phosphate -> D-Glucose 6-phosphate + D-Fructose  (cytosol)
   Genes: Soil761|Soil761.peg.3633 or Soil761|Soil761.peg.512

1631. MNXR139979_c
   2 Sucrose + H2O -> β-D-fructofuranose + D-glucopyranose  (cytosol)
   Genes: Soil761|Soil761.peg.1356

1632. MNXR138738_c
   H2O + Raffinose C18H32O16 -> Melibiose + D-Fructose  (cytosol)
   Genes: Soil761|Soil761.peg.3633 or Soil761|Soil761.peg.512

1633. MNXR139103_c
   H2O + Raffinose C18H32O16 -> Melibiose + D-Fructose  (cytosol)
   Genes: Soil761|Soil761.peg.1540 or Soil761|Soil761.peg.3073 or Soil761|Soil761.peg.1213 or Soil761|Soil761.peg.512 or Soil761|Soil761.peg.522 or Soil761|Soil761.peg.3644 or Soil761|Soil761.peg.520

1634. MNXR141906_c
   H+ + L-tartrate -> CO2 + Glycerate  (cytosol)
   Genes: Soil761|Soil761.peg.3566 or Soil761|Soil761.peg.1471 or (Soil761|Soil761.peg.3608 and Soil761|Soil761.peg.3566) or Soil761|Soil761.peg.3608 or Soil761|Soil761.peg.1471

1635. MNXR138935_c
   H2O + GTP -> Formamidopyrimidine nucleoside triphosphate  (cytosol)
   Genes: Soil761|Soil761.peg.3433

1636. MNXR107913_c
   H+ + ALCTT + Nicotinamide adenine dinucleotide phosphate - reduced <-> Nicotinamide adenine dinucleotide phosphate + 2 3 Dihydroxy isovalerate  (cytosol)
   Genes: Soil761|Soil761.peg.283

1637. MNXR106867_c
   2 3 Dihydroxy isovalerate -> H2O + 3-Methyl-2-oxobutanoate  (cytosol)
   Genes: Soil761|Soil761.peg.1120 or Soil761|Soil761.peg.286

1638. MNXR106658_c
   Pretyrosine + Nicotinamide adenine dinucleotide -> Nicotinamide adenine dinucleotide - reduced + CO2 + L-Tyrosine  (cytosol)
   Genes: Soil761|Soil761.peg.4221

1639. MNXR102037_c
   AMP + H2O -> Adenosine + Phosphate  (cytosol)
   Genes: Soil761|Soil761.peg.631

1640. MNXR96119_c
   ATP + GDP -> GTP + ADP  (cytosol)
   Genes: Soil761|Soil761.peg.977

1641. MNXR100088_c
   ATP + GDP -> Guanosine 3',5'-bis(diphosphate) + AMP  (cytosol)
   Genes: Soil761|Soil761.peg.839

1642. MNXR103109_c
   Guanosine 3',5'-bis(diphosphate) + H2O -> H+ + Diphosphate + GDP  (cytosol)
   Genes: Soil761|Soil761.peg.839

1643. MNXR100457_c
   ATP + GTP -> AMP + Guanosine 3'-diphosphate 5'-triphosphate  (cytosol)
   Genes: Soil761|Soil761.peg.839

1644. MNXR100094_c
   Guanosine 3'-diphosphate 5'-triphosphate + H2O -> H+ + Diphosphate + GTP  (cytosol)
   Genes: Soil761|Soil761.peg.839

1645. MNXR100099_c
   Guanosine 3'-diphosphate 5'-triphosphate + H2O -> H+ + Guanosine 3',5'-bis(diphosphate) + Phosphate  (cytosol)
   Genes: Soil761|Soil761.peg.2602 or Soil761|Soil761.peg.1966

1646. MNXR102034_c
   H2O + CMP -> Cytidine + Phosphate  (cytosol)
   Genes: Soil761|Soil761.peg.631

1647. MNXR97039_c
   H+ + H2O + Cytidine -> Ammonium + Uridine  (cytosol)
   Genes: Soil761|Soil761.peg.2593

1648. MNXR97040_c
   H2O + Cytidine -> D-Ribose + Cytosine  (cytosol)
   Genes: Soil761|Soil761.peg.3321 or Soil761|Soil761.peg.3517

1649. MNXR97041_c
   ATP + Cytidine -> H+ + CMP + ADP  (cytosol)
   Genes: Soil761|Soil761.peg.1283

1650. MNXR97042_c
   Cytidine + GTP -> H+ + GDP + CMP  (cytosol)
   Genes: Soil761|Soil761.peg.1283

1651. MNXR101935_c
   UDP + ATP -> UTP + ADP  (cytosol)
   Genes: Soil761|Soil761.peg.977

1652. MNXR95712_c
   propan-2-ol + Nicotinamide adenine dinucleotide phosphate <-> H+ + acetone + Nicotinamide adenine dinucleotide phosphate - reduced  (cytosol)
   Genes: Soil761|Soil761.peg.204

1653. MNXR114023_c
   propan-2-ol + Nicotinamide adenine dinucleotide <-> H+ + Nicotinamide adenine dinucleotide - reduced + acetone  (cytosol)
   Genes: Soil761|Soil761.peg.409 or Soil761|Soil761.peg.557 or Soil761|Soil761.peg.1064 or Soil761|Soil761.peg.1108 or Soil761|Soil761.peg.2323 or Soil761|Soil761.peg.3563

1654. MNXR103108_c
   H+ + Nicotinamide adenine dinucleotide phosphate - reduced + D-Lactaldehyde -> Nicotinamide adenine dinucleotide phosphate + (R)-Propane-1,2-diol  (cytosol)
   Genes: Soil761|Soil761.peg.381

1655. MNXR140959_c
   (S)-2-hydroxybutanoate + an electron-transfer quinone -> 2-Oxobutanoate + an electron-transfer quinol  (cytosol)
   Genes: Soil761|Soil761.peg.1972 or Soil761|Soil761.peg.2186

1656. MNXR112370_c
   H+ + Nicotinamide adenine dinucleotide phosphate - reduced + 2,5-didehydro-D-gluconate -> 2-keto-L-gulonate + Nicotinamide adenine dinucleotide phosphate  (cytosol)
   Genes: Soil761|Soil761.peg.1142 or Soil761|Soil761.peg.2144 or Soil761|Soil761.peg.3971 or Soil761|Soil761.peg.4534 or Soil761|Soil761.peg.4541

1657. MNXR111638_c
   2 GTP -> 2 Diphosphate + cyclic di-3',5'-guanylate  (cytosol)
   Genes: Soil761|Soil761.peg.3591

1658. MNXR112477_c
   H2O + cyclic di-3',5'-guanylate -> H+ + 5-Phosphoguanylyl(3->5)guanosine  (cytosol)
   Genes: Soil761|Soil761.peg.2532 or Soil761|Soil761.peg.3494 or Soil761|Soil761.peg.3613

1659. MNXR95858_c
   H+ + 2 ATP -> bis(5'-adenosyl) tetraphosphate + Diphosphate  (cytosol)
   Genes: Soil761|Soil761.peg.3410

1660. MNXR105262_c
   xylitol + Nicotinamide adenine dinucleotide <-> H+ + Nicotinamide adenine dinucleotide - reduced + D-Xylulose  (cytosol)
   Genes: Soil761|Soil761.peg.548 or Soil761|Soil761.peg.4105

1661. MNXR132633_c
   D-Xylose <-> D-Xylulose  (cytosol)
   Genes: Soil761|Soil761.peg.1008

1662. MNXR105253_c
   D-Xylopyranose <-> D-Xylulose  (cytosol)
   Genes: Soil761|Soil761.peg.1008

1663. MNXR110843_c
   D-arabinitol + Nicotinamide adenine dinucleotide phosphate <-> H+ + D-Xylulose + Nicotinamide adenine dinucleotide phosphate - reduced  (cytosol)
   Genes: Soil761|Soil761.peg.2448 or Soil761|Soil761.peg.4105 or Soil761|Soil761.peg.4498

1664. MNXR106793_c
   O2 + Choline -> Hydrogen peroxide + Betaine aldehyde  (cytosol)
   Genes: Soil761|Soil761.peg.1434

1665. MNXR107498_c
   H2O + (S)-(+)-allantoin -> H+ + Allantoate  (cytosol)
   Genes: Soil761|Soil761.peg.1223

1666. MNXR122012_c
   BCAA-dehydrogenase-DH-lipoyl + Nicotinamide adenine dinucleotide <-> H+ + Nicotinamide adenine dinucleotide - reduced + BCAA-dehydrogenase-lipoyl  (cytosol)
   Genes: Soil761|Soil761.peg.2689 or Soil761|Soil761.peg.3993

1667. MNXR112623_c
   2-dehydro-3-deoxy-D-arabinonate -> H2O + 2 5 Dioxopentanoate  (cytosol)
   Genes: Soil761|Soil761.peg.2068

1668. MNXR106443_c
   H2O + Nicotinamide adenine dinucleotide phosphate + 2 5 Dioxopentanoate -> 2 H+ + 2-Oxoglutarate + Nicotinamide adenine dinucleotide phosphate - reduced  (cytosol)
   Genes: Soil761|Soil761.peg.2067 or Soil761|Soil761.peg.1979 or Soil761|Soil761.peg.3388 or Soil761|Soil761.peg.2929

1669. MNXR114444_c
   Nicotinamide adenine dinucleotide phosphate + lithocholate -> H+ + 3-dehydrolithocholate + Nicotinamide adenine dinucleotide phosphate - reduced  (cytosol)
   Genes: Soil761|Soil761.peg.2939

1670. MNXR108682_c
   Nicotinamide adenine dinucleotide + lithocholate <-> H+ + Nicotinamide adenine dinucleotide - reduced + 3-dehydrolithocholate  (cytosol)
   Genes: Soil761|Soil761.peg.2488

1671. MNXR114636_c
   2-dehydro-3-deoxy-L-rhamnonate + Nicotinamide adenine dinucleotide -> H+ + Nicotinamide adenine dinucleotide - reduced + 2,4-Diketo-3-deoxy-L-fuconate  (cytosol)
   Genes: Soil761|Soil761.peg.1670 or Soil761|Soil761.peg.4044

1672. MNXR113111_c
   D-3-HYDROXYACYL-COA <-> a trans-2-enoyl-CoA + H2O  (cytosol)
   Genes: Soil761|Soil761.peg.3291

1673. MNXR107667_c
   a trans-2-enoyl-CoA + H2O -> L-3-HYDROXYACYL-COA  (cytosol)
   Genes: Soil761|Soil761.peg.211 or Soil761|Soil761.peg.2731

1674. MNXR116104_c
   D-3-HYDROXYACYL-COA <-> L-3-HYDROXYACYL-COA  (cytosol)
   Genes: Soil761|Soil761.peg.211 or Soil761|Soil761.peg.2731

1675. MNXR100551_c
   L-3-HYDROXYACYL-COA + Nicotinamide adenine dinucleotide <-> H+ + Nicotinamide adenine dinucleotide - reduced + 3-KETOACYL-COA  (cytosol)
   Genes: Soil761|Soil761.peg.211 or Soil761|Soil761.peg.1538 or Soil761|Soil761.peg.2731

1676. MNXR116967_c
   cholate + Nicotinamide adenine dinucleotide <-> H+ + Nicotinamide adenine dinucleotide - reduced + 3-dehydrocholate  (cytosol)
   Genes: Soil761|Soil761.peg.2488

1677. MNXR120897_c
   cholate + Nicotinamide adenine dinucleotide phosphate <-> H+ + Nicotinamide adenine dinucleotide phosphate - reduced + 3-dehydrocholate  (cytosol)
   Genes: Soil761|Soil761.peg.2939

1678. MNXR116078_c
   H+ + Nicotinamide adenine dinucleotide - reduced + Ubiquinone <-> Ubiquinol + Nicotinamide adenine dinucleotide  (cytosol)
   Genes: Soil761|Soil761.peg.2563 or Soil761|Soil761.peg.3122

1679. MNXR113841_c
   Nicotinamide adenine dinucleotide + (R,S)-2,3-butanediol <-> H+ + Nicotinamide adenine dinucleotide - reduced + R Acetoin C4H8O2  (cytosol)
   Genes: Soil761|Soil761.peg.507 or Soil761|Soil761.peg.3696

1680. MNXR95419_c
   R Acetoin C4H8O2 + Nicotinamide adenine dinucleotide -> H+ + Nicotinamide adenine dinucleotide - reduced + Diacetyl  (cytosol)
   Genes: Soil761|Soil761.peg.4043

1681. MNXR112524_c
   H+ + Nicotinamide adenine dinucleotide - reduced + Diacetyl -> S Acetoin + Nicotinamide adenine dinucleotide  (cytosol)
   Genes: Soil761|Soil761.peg.507 or Soil761|Soil761.peg.3696

1682. MNXR113840_c
   Nicotinamide adenine dinucleotide + (R,S)-2,3-butanediol <-> H+ + Nicotinamide adenine dinucleotide - reduced + S Acetoin  (cytosol)
   Genes: Soil761|Soil761.peg.2448

1683. MNXR95420_c
   Coenzyme A + R Acetoin C4H8O2 + Nicotinamide adenine dinucleotide -> H+ + Nicotinamide adenine dinucleotide - reduced + Acetyl-CoA + Acetaldehyde  (cytosol)
   Genes: Soil761|Soil761.peg.1970

1684. MNXR95421_c
   Nicotinamide adenine dinucleotide phosphate + R Acetoin C4H8O2 -> H+ + Diacetyl + Nicotinamide adenine dinucleotide phosphate - reduced  (cytosol)
   Genes: Soil761|Soil761.peg.4043

1685. MNXR107844_c
   BDOH + Nicotinamide adenine dinucleotide <-> H+ + Nicotinamide adenine dinucleotide - reduced + R Acetoin C4H8O2  (cytosol)
   Genes: Soil761|Soil761.peg.2448

1686. MNXR139904_c
   H+ + Nicotinamide adenine dinucleotide - reduced + biphenyl + O2 -> Nicotinamide adenine dinucleotide + cis-3-phenylcyclohexa-3,5-diene-1,2-diol  (cytosol)
   Genes: Soil761|Soil761.peg.194 or Soil761|Soil761.peg.2690

1687. MNXR109437_c
   H+ + biphenyl + O2 + Nicotinamide adenine dinucleotide phosphate - reduced <-> Nicotinamide adenine dinucleotide phosphate + cis-3-phenylcyclohexa-3,5-diene-1,2-diol  (cytosol)
   Genes: Soil761|Soil761.peg.3133 or Soil761|Soil761.peg.2871

1688. MNXR103440_c
   all-trans-retinol + Nicotinamide adenine dinucleotide phosphate <-> H+ + all-trans-retinal + Nicotinamide adenine dinucleotide phosphate - reduced  (cytosol)
   Genes: Soil761|Soil761.peg.2511 or Soil761|Soil761.peg.3275

1689. MNXR103439_c
   all-trans-retinol + Nicotinamide adenine dinucleotide <-> H+ + Nicotinamide adenine dinucleotide - reduced + all-trans-retinal  (cytosol)
   Genes: Soil761|Soil761.peg.2742

1690. MNXR123242_c
   2 Ubiquinol + O2 -> 2 Ubiquinone + 2 H2O  (cytosol)
   Genes: Soil761|Soil761.peg.4306 or Soil761|Soil761.peg.4307

1691. RXN-19778_c
   Ubiquinol + Hydrogen peroxide -> Ubiquinone + 2 H2O  (cytosol)
   Genes: Soil761|Soil761.peg.4307

1692. MNXR109606_c
   H+ + 6-methylpretetramide + O2 + Nicotinamide adenine dinucleotide phosphate - reduced -> H2O + Nicotinamide adenine dinucleotide phosphate + 4-hydroxy-6-methylpretetramide  (cytosol)
   Genes: Soil761|Soil761.peg.1615

1693. MNXR109605_c
   H+ + O2 + 4-hydroxy-6-methylpretetramide + Nicotinamide adenine dinucleotide phosphate - reduced -> H2O + 4-dedimethylamino-4-oxoanhydrotetracycline + Nicotinamide adenine dinucleotide phosphate  (cytosol)
   Genes: Soil761|Soil761.peg.2241 or Soil761|Soil761.peg.2078

1694. MNXR112627_c
   2 H+ + 6-methylpretetramide + 2 O2 + 2 Nicotinamide adenine dinucleotide phosphate - reduced <-> 2 H2O + 4-dedimethylamino-4-oxoanhydrotetracycline + 2 Nicotinamide adenine dinucleotide phosphate  (cytosol)
   Genes: Soil761|Soil761.peg.2241 or Soil761|Soil761.peg.2078

1695. MNXR103334_c
   Putrescine + H2O + O2 -> 2 Ammonium + Hydrogen peroxide + 4-Aminobutanal  (cytosol)
   Genes: Soil761|Soil761.peg.1707

1696. MNXR103132_c
   Protoporphyrinogen IX + 3 O2 -> 3 Hydrogen peroxide + Protoporphyrin  (cytosol)
   Genes: Soil761|Soil761.peg.1908

1697. MNXR120898_c
   chenodeoxycholate + Nicotinamide adenine dinucleotide phosphate <-> H+ + 7alpha-hydroxy-3-oxo-5beta-cholanate + Nicotinamide adenine dinucleotide phosphate - reduced  (cytosol)
   Genes: Soil761|Soil761.peg.2939

1698. MNXR120895_c
   chenodeoxycholate + Nicotinamide adenine dinucleotide <-> H+ + Nicotinamide adenine dinucleotide - reduced + 7alpha-hydroxy-3-oxo-5beta-cholanate  (cytosol)
   Genes: Soil761|Soil761.peg.2488

1699. MNXR120887_c
   deoxycholate + Nicotinamide adenine dinucleotide <-> H+ + Nicotinamide adenine dinucleotide - reduced + 3-dehydrodeoxycholate  (cytosol)
   Genes: Soil761|Soil761.peg.2488

1700. MNXR120880_c
   Nicotinamide adenine dinucleotide phosphate + deoxycholate -> H+ + 3-dehydrodeoxycholate + Nicotinamide adenine dinucleotide phosphate - reduced  (cytosol)
   Genes: Soil761|Soil761.peg.2939

1701. MNXR106753_c
   Coenzyme A + ATP + Propionate -> Diphosphate + AMP + Propanoyl-CoA  (cytosol)
   Genes: Soil761|Soil761.peg.1945 or Soil761|Soil761.peg.2111 or Soil761|Soil761.peg.4213

1702. MNXR95958_c
   H+ + Pretyrosine -> CO2 + H2O + L-Phenylalanine  (cytosol)
   Genes: Soil761|Soil761.peg.3450 or Soil761|Soil761.peg.1357

1703. MNXR102650_c
   H+ + L-Phenylalanine -> CO2 + Phenethylamine  (cytosol)
   Genes: Soil761|Soil761.peg.4343

1704. MNXR102461_c
   H2O + O2 + Phenethylamine -> 2 Ammonium + Hydrogen peroxide + Phenylacetaldehyde  (cytosol)
   Genes: Soil761|Soil761.peg.1330

1705. MNXR95743_c
   H2O + Phenylacetaldehyde + Nicotinamide adenine dinucleotide <-> 2 H+ + Nicotinamide adenine dinucleotide - reduced + Phenylacetic acid  (cytosol)
   Genes: Soil761|Soil761.peg.1367 or Soil761|Soil761.peg.201

1706. MNXR102315_c
   Coenzyme A + ATP + Phenylacetic acid -> Diphosphate + AMP + Phenylacetyl-CoA  (cytosol)
   Genes: Soil761|Soil761.peg.2061 or Soil761|Soil761.peg.2129

1707. MNXR102314_c
   H+ + O2 + Phenylacetyl-CoA + Nicotinamide adenine dinucleotide phosphate - reduced -> Ring 1,2-epoxyphenylacetyl-CoA + H2O + Nicotinamide adenine dinucleotide phosphate  (cytosol)
   Genes: (Soil761|Soil761.peg.2155 and Soil761|Soil761.peg.2156 and Soil761|Soil761.peg.2157 and Soil761|Soil761.peg.2158) or (Soil761|Soil761.peg.2154 and Soil761|Soil761.peg.2155 and Soil761|Soil761.peg.2156 and Soil761|Soil761.peg.2157 and Soil761|Soil761.peg.2158)

1708. MNXR103993_c
   Ring 1,2-epoxyphenylacetyl-CoA <-> 2-oxepin-2(3H)-ylideneacetyl-CoA  (cytosol)

1709. MNXR102240_c
   2 H2O + 2-oxepin-2(3H)-ylideneacetyl-CoA + Nicotinamide adenine dinucleotide phosphate -> 2 H+ + 3-oxo-5,6-dehydrosuberyl-CoA + Nicotinamide adenine dinucleotide phosphate - reduced  (cytosol)
   Genes: Soil761|Soil761.peg.2056

1710. MNXR102241_c
   Coenzyme A + 3-oxo-5,6-dehydrosuberyl-CoA -> Acetyl-CoA + 2,3-dehydroadipyl-CoA  (cytosol)
   Genes: Soil761|Soil761.peg.2046

1711. MNXR113241_c
   Coenzyme A + 2 3-oxo-5,6-dehydrosuberyl-CoA -> Acetyl-CoA + trans-2,3-dehydroadipyl-coA  (cytosol)
   Genes: Soil761|Soil761.peg.1826 or Soil761|Soil761.peg.2046 or Soil761|Soil761.peg.2732

1712. MNXR113238_c
   H2O + 2 2-oxepin-2(3H)-ylideneacetyl-CoA -> 3-Oxo-5,6-dehydrosuberyl-CoA semialdehyde  (cytosol)
   Genes: Soil761|Soil761.peg.2056

1713. MNXR113223_c
   H2O + 3-Oxo-5,6-dehydrosuberyl-CoA semialdehyde + Nicotinamide adenine dinucleotide phosphate -> 2 H+ + 2 3-oxo-5,6-dehydrosuberyl-CoA + Nicotinamide adenine dinucleotide phosphate - reduced  (cytosol)
   Genes: Soil761|Soil761.peg.2056

1714. MNXR113239_c
   2-(1,2-Epoxy-1,2-dihydrophenyl)acetyl-CoA <-> 2 2-oxepin-2(3H)-ylideneacetyl-CoA  (cytosol)
   Genes: Soil761|Soil761.peg.3246 or Soil761|Soil761.peg.1629 or Soil761|Soil761.peg.2159

1715. MNXR113240_c
   H+ + O2 + Phenylacetyl-CoA + Nicotinamide adenine dinucleotide phosphate - reduced -> H2O + 2-(1,2-Epoxy-1,2-dihydrophenyl)acetyl-CoA + Nicotinamide adenine dinucleotide phosphate  (cytosol)
   Genes: Soil761|Soil761.peg.2154 or Soil761|Soil761.peg.2155 or Soil761|Soil761.peg.2156 or Soil761|Soil761.peg.2158

1716. MNXR96224_c
   Coenzyme A + 4-Hydroxybenzoate + ATP -> Diphosphate + AMP + 4 hydroxybenoyl CoA C28H36N7O18P3S  (cytosol)
   Genes: Soil761|Soil761.peg.1169 or Soil761|Soil761.peg.2111 or Soil761|Soil761.peg.4540 or Soil761|Soil761.peg.3286

1717. MNXR96223_c
   Coenzyme A + Benzoate + ATP -> Diphosphate + AMP + Benzoyl-CoA  (cytosol)
   Genes: Soil761|Soil761.peg.1945 or Soil761|Soil761.peg.1169 or Soil761|Soil761.peg.2111 or Soil761|Soil761.peg.4540 or Soil761|Soil761.peg.3286 or Soil761|Soil761.peg.2344

1718. MNXR105261_c
   Nicotinamide adenine dinucleotide phosphate + xylitol <-> H+ + D-Xylopyranose + Nicotinamide adenine dinucleotide phosphate - reduced  (cytosol)
   Genes: Soil761|Soil761.peg.3971 or Soil761|Soil761.peg.4534 or Soil761|Soil761.peg.800 or Soil761|Soil761.peg.4541 or Soil761|Soil761.peg.2144

1719. MNXR115924_c
   H+ + Glucuronate + Nicotinamide adenine dinucleotide phosphate - reduced -> L-gulonate + Nicotinamide adenine dinucleotide phosphate  (cytosol)
   Genes: Soil761|Soil761.peg.3971 or Soil761|Soil761.peg.4534 or Soil761|Soil761.peg.800 or Soil761|Soil761.peg.4541 or Soil761|Soil761.peg.2144

1720. MNXR108174_c
   (2R)-homocitrate -> H2O + cis-homoaconitate  (cytosol)
   Genes: Soil761|Soil761.peg.261

1721. MNXR100552_c
   (1R,2S)-homoisocitrate <-> H2O + cis-homoaconitate  (cytosol)
   Genes: Soil761|Soil761.peg.261

1722. MNXR108509_c
   (R)-citramalate <-> H2O + citraconate  (cytosol)
   Genes: Soil761|Soil761.peg.261 or Soil761|Soil761.peg.260

1723. MNXR96730_c
   H2O + citraconate -> (2R,3S)-3-methylmalate  (cytosol)
   Genes: Soil761|Soil761.peg.261 or Soil761|Soil761.peg.260

1724. MNXR95188_c
   D-arabinitol + Nicotinamide adenine dinucleotide -> H+ + Nicotinamide adenine dinucleotide - reduced + D-Xylulose  (cytosol)
   Genes: Soil761|Soil761.peg.4103

1725. MNXR110497_c
   H2O + O2 + cadaverine -> 2 Ammonium + Hydrogen peroxide + 5-aminopentanal  (cytosol)
   Genes: Soil761|Soil761.peg.1330

1726. MNXR111249_c
   H+ + L-2,4-diaminobutanoate -> CO2 + propane-1,3-diamine  (cytosol)
   Genes: Soil761|Soil761.peg.4343

1727. MNXR107977_c
   H2O + propane-1,3-diamine + O2 -> 2 Ammonium + Hydrogen peroxide + 3 Aminopropanal  (cytosol)
   Genes: Soil761|Soil761.peg.1330

1728. MNXR113132_c
   (2R)-homocitrate <-> (1R,2S)-homoisocitrate  (cytosol)
   Genes: Soil761|Soil761.peg.261

1729. MNXR100722_c
   17beta-estradiol + Nicotinamide adenine dinucleotide <-> H+ + Nicotinamide adenine dinucleotide - reduced + estrone  (cytosol)
   Genes: Soil761|Soil761.peg.3692 or Soil761|Soil761.peg.198

1730. MNXR100715_c
   17beta-estradiol + Nicotinamide adenine dinucleotide phosphate <-> H+ + estrone + Nicotinamide adenine dinucleotide phosphate - reduced  (cytosol)
   Genes: Soil761|Soil761.peg.3692 or Soil761|Soil761.peg.198

1731. MNXR109434_c
   H+ + Nicotinamide adenine dinucleotide - reduced + O2 + 4-Chlorobiphenyl <-> cis-2,3-Dihydro-2,3-dihydroxy-4'-chlorobiphenyl + Nicotinamide adenine dinucleotide  (cytosol)
   Genes: Soil761|Soil761.peg.3133 or Soil761|Soil761.peg.2871

1732. MNXR109435_c
   H+ + O2 + Nicotinamide adenine dinucleotide phosphate - reduced + 4-Chlorobiphenyl <-> Nicotinamide adenine dinucleotide phosphate + cis-2,3-Dihydro-2,3-dihydroxy-4'-chlorobiphenyl  (cytosol)
   Genes: Soil761|Soil761.peg.3133 or Soil761|Soil761.peg.2871

1733. MNXR139578_c
   2 H+ + 2,4,6-trinitrotoluene + 2 Nicotinamide adenine dinucleotide phosphate - reduced <-> 4-hydroxylamino-2,6-dinitrotoluene + H2O + 2 Nicotinamide adenine dinucleotide phosphate  (cytosol)
   Genes: Soil761|Soil761.peg.3839

1734. MNXR139579_c
   2 H+ + 2 Nicotinamide adenine dinucleotide - reduced + 2,4,6-trinitrotoluene <-> 4-hydroxylamino-2,6-dinitrotoluene + H2O + 2 Nicotinamide adenine dinucleotide  (cytosol)
   Genes: Soil761|Soil761.peg.3839

1735. MNXR132760_c
   xylitol + Nicotinamide adenine dinucleotide <-> H+ + Nicotinamide adenine dinucleotide - reduced + D-Xylose  (cytosol)
   Genes: Soil761|Soil761.peg.3971 or Soil761|Soil761.peg.4534 or Soil761|Soil761.peg.800 or Soil761|Soil761.peg.4541 or Soil761|Soil761.peg.2144

1736. MNXR139758_c
   Nicotinamide adenine dinucleotide + nicotine blue leuco form <-> H+ + Nicotinamide adenine dinucleotide - reduced + Blue pigment  (cytosol)
   Genes: Soil761|Soil761.peg.1044

1737. MNXR139759_c
   Nicotinamide adenine dinucleotide phosphate + nicotine blue leuco form <-> H+ + Nicotinamide adenine dinucleotide phosphate - reduced + Blue pigment  (cytosol)
   Genes: Soil761|Soil761.peg.1044

1738. MNXR113736_c
   dihomocitrate <-> (-)threo-iso(homo)2citrate  (cytosol)
   Genes: Soil761|Soil761.peg.261

1739. MNXR96661_c
   H2O + cis-(Homo)2-aconitate <-> (-)threo-iso(homo)2citrate  (cytosol)
   Genes: Soil761|Soil761.peg.261

1740. MNXR104018_c
   dihomocitrate <-> H2O + cis-(Homo)2-aconitate  (cytosol)
   Genes: Soil761|Soil761.peg.261

1741. MNXR113737_c
   trihomocitrate <-> (-)threo-iso(homo)3citrate  (cytosol)
   Genes: Soil761|Soil761.peg.261

1742. MNXR113738_c
   H2O + cis-(Homo)3-aconitate <-> (-)threo-iso(homo)3citrate  (cytosol)
   Genes: Soil761|Soil761.peg.261

1743. MNXR104019_c
   trihomocitrate <-> H2O + cis-(Homo)3-aconitate  (cytosol)
   Genes: Soil761|Soil761.peg.261

1744. MNXR114229_c
   (4R)-(-)-ipsdienol + Nicotinamide adenine dinucleotide <-> H+ + Nicotinamide adenine dinucleotide - reduced + ipsdienone  (cytosol)
   Genes: Soil761|Soil761.peg.1198

1745. MNXR114230_c
   (4R)-(-)-ipsdienol + Nicotinamide adenine dinucleotide phosphate <-> H+ + ipsdienone + Nicotinamide adenine dinucleotide phosphate - reduced  (cytosol)
   Genes: Soil761|Soil761.peg.1198

1746. MNXR121181_c
   (8S)-3',8-Cyclo-7,8-dihydroguanosine 5'-triphosphate + H2O <-> Diphosphate + cyclic pyranopterin monophosphate hydrate  (cytosol)
   Genes: Soil761|Soil761.peg.4470 or Soil761|Soil761.peg.4473

1747. R12174_c
   H+ + Nicotinamide adenine dinucleotide - reduced + (6E)-8-oxogeranial <-> cis-trans-Nepetalactol + Nicotinamide adenine dinucleotide  (cytosol)
   Genes: Soil761|Soil761.peg.1198

1748. R12175_c
   H+ + (6E)-8-oxogeranial + Nicotinamide adenine dinucleotide phosphate - reduced <-> cis-trans-Nepetalactol + Nicotinamide adenine dinucleotide phosphate  (cytosol)
   Genes: Soil761|Soil761.peg.1198

1749. MNXR94806_c
   2-Methyl-4-amino-5-hydroxymethylpyrimidine diphosphate + H2O -> H+ + 4-Amino-2-methyl-5-phosphomethylpyrimidine + Phosphate  (cytosol)
   Genes: Soil761|Soil761.peg.3897

1750. MNXR103045_c
   ATP + 4-Amino-2-methyl-5-phosphomethylpyrimidine -> 2-Methyl-4-amino-5-hydroxymethylpyrimidine diphosphate + ADP  (cytosol)
   Genes: Soil761|Soil761.peg.1553 or Soil761|Soil761.peg.974

1751. MNXR138046_c
   D-Mannose + ATP -> H+ + ADP + D-Mannose 6-phosphate  (cytosol)

1752. MNXR138622_c
   H2O + D-Mannose 6-phosphate -> D-Mannose + Phosphate  (cytosol)
   Genes: Soil761|Soil761.peg.4199

1753. MNXR109256_c
   2 H+ + 2E Tetradecenoyl acp + Nicotinamide adenine dinucleotide phosphate - reduced -> Nicotinamide adenine dinucleotide phosphate + Myristoyl ACP  (cytosol)
   Genes: Soil761|Soil761.peg.679

1754. MNXR109255_c
   2 Myristoyl ACP + Nicotinamide adenine dinucleotide <-> H+ + Nicotinamide adenine dinucleotide - reduced + 2E Tetradecenoyl acp  (cytosol)
   Genes: Soil761|Soil761.peg.1043

1755. MNXR107596_c
   H2O + a [protein]-L-tyrosine phosphate -> a [protein]-L-tyrosine + Phosphate  (cytosol)
   Genes: Soil761|Soil761.peg.505

1756. MNXR107595_c
   ATP + a [protein]-L-tyrosine -> H+ + ADP + a [protein]-L-tyrosine phosphate  (cytosol)
   Genes: Soil761|Soil761.peg.2163

1757. MNXR108196_c
   Phosphate + Glutamine-synthetase-adenylyl-Tyr -> ADP + Glutamine-synthetase-Tyr  (cytosol)
   Genes: Soil761|Soil761.peg.4280

1758. MNXR108195_c
   ATP + Glutamine-synthetase-Tyr -> Diphosphate + Glutamine-synthetase-adenylyl-Tyr  (cytosol)
   Genes: Soil761|Soil761.peg.4280

1759. MNXR113555_c
   H+ + Nicotinamide adenine dinucleotide - reduced + dTDP 4 oxo L rhamnose -> dTDP-L-pneumose + Nicotinamide adenine dinucleotide  (cytosol)
   Genes: Soil761|Soil761.peg.433

1760. MNXR107719_c
   Nicotinamide adenine dinucleotide phosphate + dTDP-L-pneumose <-> H+ + dTDP 4 oxo L rhamnose + Nicotinamide adenine dinucleotide phosphate - reduced  (cytosol)
   Genes: Soil761|Soil761.peg.1630

1761. MNXR104760_c
   Nicotinamide adenine dinucleotide phosphate + dTDP-beta-L-rhamnose <-> H+ + dTDP 4 oxo L rhamnose + Nicotinamide adenine dinucleotide phosphate - reduced  (cytosol)
   Genes: Soil761|Soil761.peg.433

1762. MNXR113636_c
   dTDP-L-pneumose <-> dTDP-beta-L-rhamnose  (cytosol)
   Genes: Soil761|Soil761.peg.2172

1763. MNXR107197_c
   testosterone + Nicotinamide adenine dinucleotide <-> H+ + Nicotinamide adenine dinucleotide - reduced + androst-4-ene-3,17-dione  (cytosol)
   Genes: Soil761|Soil761.peg.3692 or Soil761|Soil761.peg.198

1764. MNXR107199_c
   H+ + androst-4-ene-3,17-dione + Nicotinamide adenine dinucleotide phosphate - reduced -> testosterone + Nicotinamide adenine dinucleotide phosphate  (cytosol)
   Genes: Soil761|Soil761.peg.3692 or Soil761|Soil761.peg.198